AGORA2 Streptococcus mutans TCI 400: Pyrimidine catabolism
Organism: Streptococcus mutans TCI 400
14 reactions and 14 genes.

1. dCMP deaminase irreversible (DCMPDAi)
   dCMP + H2O + H+ => dUMP + Ammonium  (cytosol)
   Genes: K3Y_RS0108090

2. 5-Nucleotidase (dUMP) (NTD1), EC 3.1.3.5, 3.1.3.89
   dUMP + H2O => Deoxyuridine + phosphate  (cytosol)
   Genes: K3Y_RS0105360

3. dCTP aminohydrolase (dUMP-forming) (DCTPAH)
   dCTP + 2 H2O => dUMP + Ammonium + Diphosphate  (cytosol)
   Genes: K3Y_RS0104990 or WP_002264513.1

4. DUTP Diphosphatase (DUTPDP), EC 3.6.1.-, 3.6.1.23, 3.6.1.9
   dUTP + H2O => dUMP + H+ + Diphosphate  (cytosol)
   Genes: (K3Y_RS0101355 or I6L88_RS07410 [WP_002265011.1]) or (K3Y_RS0100990 or WP_002271230.1)

5. 5-Nucleotidase (UMP) (NTD2), EC 3.1.3.5
   H2O + UMP => phosphate + Uridine  (cytosol)
   Genes: K3Y_RS0105360

6. Pyrimidine-Nucleoside Phosphorylase (Uracil) (PYNP2r), EC 2.4.2.2, 2.4.2.3
   phosphate + Uridine <=> alpha-D-Ribose 1-phosphate + uracil  (cytosol)
   Genes: (WP_002281782.1 or K3Y_RS0105000) or K3Y_RS0109280

7. pyrimidine nucleoside phosphorylase cytosine (PYNP1r), EC 2.4.2.2
   cytosine + alpha-D-Ribose 1-phosphate <=> Cytidine + phosphate  (cytosol)
   Genes: WP_002281782.1 or K3Y_RS0105000

8. Cytidine Deaminase (CYTD), EC 3.5.4.5
   Cytidine + H2O + H+ => Ammonium + Uridine  (cytosol)
   Genes: (K3Y_RS0104990 or WP_002264513.1) or K3Y_RS0102515

9. 5-Nucleotidase (dCMP) (NTD3), EC 3.1.3.5, 3.1.3.89
   dCMP + H2O => Deoxycytidine + phosphate  (cytosol)
   Genes: K3Y_RS0105360

10. Deoxycytidine Deaminase (DCYTD), EC 3.5.4.5
   Deoxycytidine + H2O + H+ => Deoxyuridine + Ammonium  (cytosol)
   Genes: (K3Y_RS0104990 or WP_002264513.1) or K3Y_RS0102515

11. 5-Nucleotidase (CMP) (NTD4), EC 3.1.3.5, 3.1.3.91
   CMP + H2O => Cytidine + phosphate  (cytosol)
   Genes: K3Y_RS0105360

12. 5-Nucleotidase (dTMP) (NTD5), EC 3.1.3.35, 3.1.3.5, 3.1.3.89
   dTMP + H2O => phosphate + Thymidine  (cytosol)
   Genes: K3Y_RS0105360

13. 5, 6-Dihydrouracil:NAD+ Oxidoreductase (r0236), EC 1.3.1.1
   5,6-dihydrouracil + NAD+ => H+ + NADH + uracil  (cytosol)
   Genes: WP_002271132.1 or K3Y_RS0103415

14. 5, 6-Dihydrothymine:NAD+ Oxidoreductase (r0330), EC 1.3.1.1
   H+ + NADH + Thymine => 5,6-dihydrothymine + NAD+  (cytosol)
   Genes: K3Y_RS0103415 or WP_002271132.1

Genes: K3Y_RS0104990, WP_002264513.1, K3Y_RS0102515, K3Y_RS0108090, K3Y_RS0101355, I6L88_RS07410, K3Y_RS0100990, WP_002271230.1, K3Y_RS0105360, WP_002281782.1, K3Y_RS0105000, K3Y_RS0109280, WP_002271132.1, K3Y_RS0103415